modelPP_SOD (edkerk/pcSecYeastSpecies): Reactions with no subsystem (part 70 of 128)
Organism: Komagataella phaffii GS115
18082 reactions and 849 genes.

12378. PAS_chr2-2_0084_OG_M1_ERNG_FLIII_NG_Rot2p_complex ER Glycan trimming III (PAS_chr2-2_0084_ERNG_FLIII_NG_sec_Rot2p_complex)
   3 H2O + PAS_chr2-2_0084_OG_M1_G1M9 → 3 D-Glucose + PAS_chr2-2_0084_OG_M1_M9  (endoplasmic reticulum)

12379. PAS_chr2-2_0084_OG_M1_ERNG_FLIV_NG_Mns1p_complex ER demanosylation I (PAS_chr2-2_0084_ERNG_FLIV_NG_sec_Mns1p_complex)
   3 H2O + PAS_chr2-2_0084_OG_M1_M9 → 3 D-Mannose + PAS_chr2-2_0084_OG_M1_M8  (endoplasmic reticulum)

12380. PAS_chr2-2_0084_OG_M1_M8_COPII_TransM_ERGL1B_sec_Sec12p_Sar1p_Sec23p_Sec24p_Bet1p_Bos1p_complex Pre budding complex forming for soluble proteins (PAS_chr2-2_0084_COPII_TransM_ERGL1B_sec_Sec12p_Sar1p_Sec23p_Sec24p_Bet1p_Bos1p_complex)
   H2O + GTP + PAS_chr2-2_0084_OG_M1_M8 → Phosphate + H+ + GDP + PAS_chr2-2_0084_OG_M1_M8_COP_coated  (endoplasmic reticulum)

12381. PAS_chr2-2_0084_OG_M1_M8_COPII_TransM_ERGL1B_sec_Sec12p_Sar1p_Shl23p_Lst1p_Bet1p_Bos1p_complex Pre budding complex forming for soluble proteins (PAS_chr2-2_0084_COPII_TransM_ERGL1B_sec_Sec12p_Sar1p_Shl23p_Lst1p_Bet1p_Bos1p_complex)
   H2O + GTP + PAS_chr2-2_0084_OG_M1_M8 → Phosphate + H+ + GDP + PAS_chr2-2_0084_OG_M1_M8_COP_coated  (endoplasmic reticulum)

12382. PAS chr2-2 0084 OG M1 M9 ERAD misfold sec Kar2p complex (PAS_chr2-2_0084_misfold_ERAD_sec_Kar2p_complex)
   13 ATP + 13 H2O + PAS_chr2-2_0084_OG_M1_M9 → 13 ADP + 13 Phosphate + 13 H+ + PAS_chr2-2_0084_OG_M1_M9_misf  (endoplasmic reticulum)

12383. PAS chr2-2 0084 OG M1 M9 ERAD2B (PAS_chr2-2_0084_ERAD2B)
   PAS_chr2-2_0084_OG_M1_M9_misf → PAS_chr2-2_0084_OG_M1_M9_misf_G1  (endoplasmic reticulum)

12384. PAS_chr2-2_0084_OG_M1_M9_ER demanosylation_s_ERAD3A_sec_Mns1p_complex (PAS_chr2-2_0084_ERAD3A_sec_Mns1p_complex)
   3 H2O + PAS_chr2-2_0084_OG_M1_M9_misf_G1 → 3 D-Mannose + PAS_chr2-2_0084_OG_M1_M9_misf_G2  (endoplasmic reticulum)

12385. PAS_chr2-2_0084_OG_M1_M9_ERNG_FL_NG_Htm1p_Pdi1P complex ER demanosylation (PAS_chr2-2_0084_ERAD4A_sec_Mnl1p_Pdi1p_complex)
   3 H2O + PAS_chr2-2_0084_OG_M1_M9_misf_G2 → 3 D-Mannose + PAS_chr2-2_0084_OG_M1_M9_misf_G3  (endoplasmic reticulum)

12386. PAS chr2-2 0084 OG M1 M9 GPImisfoldII (PAS_chr2-2_0084_ERAD5B)
   PAS_chr2-2_0084_OG_M1_M9_misf_G3 → PAS_chr2-2_0084_OG_M1_M9_misf_G4  (endoplasmic reticulum)

12387. PAS chr2-2 0084 OG M1 M9 sec Ubc6p Ubc7p Hrd1p Hrd3p Der1p complex (PAS_chr2-2_0084_ERADM_sec_Ubc6p_Ubc7p_Hrd1p_Hrd3p_Der1p_complex)
   PAS_chr2-2_0084_OG_M1_M9_misf_G4 → PAS_chr2-2_0084_OG_M1_M9_misf_G5  (endoplasmic reticulum)

12388. PAS chr2-2 0084 OG M1 M9 ERADM2 sec Ubc6p Ubc7p Doa10p complex (PAS_chr2-2_0084_ERADM2_sec_Ubc6p_Ubc7p_Doa10p_complex)
   PAS_chr2-2_0084_OG_M1_M9_misf_G4 → PAS_chr2-2_0084_OG_M1_M9_misf_G5  (endoplasmic reticulum)

12389. PAS chr2-2 0084 OG M1 M9 cycle accumulation (PAS_chr2-2_0084_cycle_accumulation)
   PAS_chr2-2_0084_OG_M1_M9_misf → PAS_chr2-2_0084_OG_M1_M9_misf2  (endoplasmic reticulum)

12390. PAS chr2-2 0084 OG M1 M9 cycle accumulation sec acc kar2p complex (PAS_chr2-2_0084_cycle_accumulation_sec_acc_Kar2p_complex)
   130 ATP + 130 H2O + PAS_chr2-2_0084_OG_M1_M9_misf2 → 130 ADP + 130 Phosphate + 130 H+ + PAS_chr2-2_0084_OG_M1_M9_misfolding_acc  (endoplasmic reticulum)

12391. PAS_chr2-2_0092_Post_translation_PSTA_sec_RAC_complex
   PAS_chr2-2_0092_peptide → PAS_chr2-2_0092_translocate_1  (cytoplasm)

12392. PAS_chr2-2_0092_Post_translation_PSTA_sec_Ssa1_Ydj1_Snl1_complex
   H2O + ATP + PAS_chr2-2_0092_translocate_1 → H+ + Phosphate + ADP + PAS_chr2-2_0092_translocate_2  (cytoplasm)

12393. PAS_chr2-2_0092_Post_translation_PSTA_sec_SEC61SEC63C_complex
   PAS_chr2-2_0092_translocate_2 → PAS_chr2-2_0092_translocate_3  (cytoplasm)

12394. PAS_chr2-2_0094_Post_translation_PSTA_sec_RAC_complex
   PAS_chr2-2_0094_peptide → PAS_chr2-2_0094_translocate_1  (cytoplasm)

12395. PAS_chr2-2_0094_Post_translation_PSTA_sec_Ssa1_Ydj1_Snl1_complex
   H2O + ATP + PAS_chr2-2_0094_translocate_1 → H+ + Phosphate + ADP + PAS_chr2-2_0094_translocate_2  (cytoplasm)

12396. PAS_chr2-2_0094_Post_translation_PSTA_sec_SEC61SEC63C_complex
   PAS_chr2-2_0094_translocate_2 → PAS_chr2-2_0094_translocate_3  (cytoplasm)

12397. PAS_chr2-2_0094_OG_EROG_Pmt2p_Pmt5p_Pmt1p_Pmt6p_Pmt4p_complex ER O-glycosylation (PAS_chr2-2_0094_OG_EROG_sec_Pmt2p_Pmt5p_Pmt1p_Pmt6p_Pmt4p_complex)
   2 Dolichyl phosphate D-mannose + PAS_chr2-2_0094 → 2 Dolichyl phosphate + PAS_chr2-2_0094_OG_M1  (endoplasmic reticulum)

12398. PAS chr2-2 0094 OG M1 ERAD misfold sec Kar2p complex (PAS_chr2-2_0094_misfold_ERAD_sec_Kar2p_complex)
   26 ATP + 26 H2O + PAS_chr2-2_0094_OG_M1 → 26 ADP + 26 Phosphate + 26 H+ + PAS_chr2-2_0094_OG_M1_misf  (endoplasmic reticulum)

12399. PAS chr2-2 0094 OG M1 ERAD2B (PAS_chr2-2_0094_ERAD2B)
   PAS_chr2-2_0094_OG_M1_misf → PAS_chr2-2_0094_OG_M1_misf_G1  (endoplasmic reticulum)

12400. PAS_chr2-2_0094_OG_M1_ER no real function3 (PAS_chr2-2_0094_ERAD3B)
   PAS_chr2-2_0094_OG_M1_misf_G1 → PAS_chr2-2_0094_OG_M1_misf_G2  (endoplasmic reticulum)

12401. PAS_chr2-2_0094_OG_M1_ER no real function4 (PAS_chr2-2_0094_ERAD4B)
   PAS_chr2-2_0094_OG_M1_misf_G2 → PAS_chr2-2_0094_OG_M1_misf_G3  (endoplasmic reticulum)

12402. PAS chr2-2 0094 OG M1 GPImisfoldII (PAS_chr2-2_0094_ERAD5B)
   PAS_chr2-2_0094_OG_M1_misf_G3 → PAS_chr2-2_0094_OG_M1_misf_G4  (endoplasmic reticulum)

12403. PAS_chr2-2_0094_OG_M1_Survaliancecplx formation of misfoled protein_Yos9p_Hrd3p_Hrd1p_Usa1p_Der1p (PAS_chr2-2_0094_ERADL_sec_Ubc6p_Ubc7p_Yos9p_Hrd1p_Hrd3p_Der1p_Usa1p_complex)
   PAS_chr2-2_0094_OG_M1_misf_G4 → PAS_chr2-2_0094_OG_M1_misf_G5  (endoplasmic reticulum)

12404. PAS chr2-2 0094 OG M1 cycle accumulation (PAS_chr2-2_0094_cycle_accumulation)
   PAS_chr2-2_0094_OG_M1_misf → PAS_chr2-2_0094_OG_M1_misf2  (endoplasmic reticulum)

12405. PAS chr2-2 0094 OG M1 cycle accumulation sec acc kar2p complex (PAS_chr2-2_0094_cycle_accumulation_sec_acc_Kar2p_complex)
   260 ATP + 260 H2O + PAS_chr2-2_0094_OG_M1_misf2 → 260 ADP + 260 Phosphate + 260 H+ + PAS_chr2-2_0094_OG_M1_misfolding_acc  (endoplasmic reticulum)

12406. PAS_chr2-2_0094_OG_M1_COPII_TransM_ERGL1B_sec_Sec12p_Sar1p_Sec23p_Sec24p_Bet1p_Bos1p_complex Pre budding complex forming for soluble proteins (PAS_chr2-2_0094_COPII_TransM_ERGL1B_sec_Sec12p_Sar1p_Sec23p_Sec24p_Bet1p_Bos1p_complex)
   H2O + GTP + PAS_chr2-2_0094_OG_M1 → Phosphate + H+ + GDP + PAS_chr2-2_0094_OG_M1_COP_coated  (endoplasmic reticulum)

12407. PAS_chr2-2_0094_OG_M1_COPII_TransM_ERGL1B_sec_Sec12p_Sar1p_Shl23p_Lst1p_Bet1p_Bos1p_complex Pre budding complex forming for soluble proteins (PAS_chr2-2_0094_COPII_TransM_ERGL1B_sec_Sec12p_Sar1p_Shl23p_Lst1p_Bet1p_Bos1p_complex)
   H2O + GTP + PAS_chr2-2_0094_OG_M1 → Phosphate + H+ + GDP + PAS_chr2-2_0094_OG_M1_COP_coated  (endoplasmic reticulum)

12408. PAS_chr2-2_0101_Post_translation_PSTA_sec_RAC_complex
   PAS_chr2-2_0101_peptide → PAS_chr2-2_0101_translocate_1  (cytoplasm)

12409. PAS_chr2-2_0101_Post_translation_PSTA_sec_Ssa1_Ydj1_Snl1_complex
   H2O + ATP + PAS_chr2-2_0101_translocate_1 → H+ + Phosphate + ADP + PAS_chr2-2_0101_translocate_2  (cytoplasm)

12410. PAS_chr2-2_0101_Post_translation_PSTA_sec_SEC61SEC63C_complex
   PAS_chr2-2_0101_translocate_2 → PAS_chr2-2_0101_translocate_3  (cytoplasm)

12411. PAS_chr2-2_0105 signal peptide recognition (PAS_chr2-2_0105_co_translation_TC_sec_SRPC_complex)
   PAS_chr2-2_0105_peptide → PAS_chr2-2_0105_translocate_1  (cytoplasm)

12412. PAS_chr2-2_0105 signal peptide recognition (PAS_chr2-2_0105_co_translation_TC_sec_SRC_complex)
   PAS_chr2-2_0105_translocate_1 → PAS_chr2-2_0105_translocate_2  (cytoplasm)

12413. Biding of PAS_chr2-2_0105-SRPC-SRC to the translocator SEC61C SRCPC and SRC dissociation (PAS_chr2-2_0105_co_translation_TC_sec_SEC61C_complex)
   2 H2O + 2 GTP + PAS_chr2-2_0105_translocate_2 → H+ + 2 Phosphate + 2 GDP + PAS_chr2-2_0105_translocate_3  (cytoplasm)

12414. Biding of PAS_chr2-2_0105-SRPC-SRC to the translocator SEC61C alternative SRCPC and SRC dissociation (PAS_chr2-2_0105_co_translation_TC_sec_SSH1C_complex)
   2 H2O + 2 GTP + PAS_chr2-2_0105_translocate_2 → H+ + 2 Phosphate + 2 GDP + PAS_chr2-2_0105_translocate_3  (cytoplasm)

12415. PAS_chr2-2_0105_OG_EROG_Pmt2p_Pmt5p_Pmt1p_Pmt6p_Pmt4p_complex ER O-glycosylation (PAS_chr2-2_0105_OG_EROG_sec_Pmt2p_Pmt5p_Pmt1p_Pmt6p_Pmt4p_complex)
   Dolichyl phosphate D-mannose + PAS_chr2-2_0105 → Dolichyl phosphate + PAS_chr2-2_0105_OG_M1  (endoplasmic reticulum)

12416. PAS chr2-2 0105 OG M1 ERAD misfold sec Kar2p complex (PAS_chr2-2_0105_misfold_ERAD_sec_Kar2p_complex)
   10 ATP + 10 H2O + PAS_chr2-2_0105_OG_M1 → 10 ADP + 10 Phosphate + 10 H+ + PAS_chr2-2_0105_OG_M1_misf  (endoplasmic reticulum)

12417. PAS chr2-2 0105 OG M1 ERAD2B (PAS_chr2-2_0105_ERAD2B)
   PAS_chr2-2_0105_OG_M1_misf → PAS_chr2-2_0105_OG_M1_misf_G1  (endoplasmic reticulum)

12418. PAS_chr2-2_0105_OG_M1_ER no real function3 (PAS_chr2-2_0105_ERAD3B)
   PAS_chr2-2_0105_OG_M1_misf_G1 → PAS_chr2-2_0105_OG_M1_misf_G2  (endoplasmic reticulum)

12419. PAS_chr2-2_0105_OG_M1_ER no real function4 (PAS_chr2-2_0105_ERAD4B)
   PAS_chr2-2_0105_OG_M1_misf_G2 → PAS_chr2-2_0105_OG_M1_misf_G3  (endoplasmic reticulum)

12420. PAS chr2-2 0105 OG M1 GPImisfoldII (PAS_chr2-2_0105_ERAD5B)
   PAS_chr2-2_0105_OG_M1_misf_G3 → PAS_chr2-2_0105_OG_M1_misf_G4  (endoplasmic reticulum)

12421. PAS_chr2-2_0105_OG_M1_Survaliancecplx formation of misfoled protein_Yos9p_Hrd3p_Hrd1p_Usa1p_Der1p (PAS_chr2-2_0105_ERADL_sec_Ubc6p_Ubc7p_Yos9p_Hrd1p_Hrd3p_Der1p_Usa1p_complex)
   PAS_chr2-2_0105_OG_M1_misf_G4 → PAS_chr2-2_0105_OG_M1_misf_G5  (endoplasmic reticulum)

12422. PAS chr2-2 0105 OG M1 cycle accumulation (PAS_chr2-2_0105_cycle_accumulation)
   PAS_chr2-2_0105_OG_M1_misf → PAS_chr2-2_0105_OG_M1_misf2  (endoplasmic reticulum)

12423. PAS chr2-2 0105 OG M1 cycle accumulation sec acc kar2p complex (PAS_chr2-2_0105_cycle_accumulation_sec_acc_Kar2p_complex)
   100 ATP + 100 H2O + PAS_chr2-2_0105_OG_M1_misf2 → 100 ADP + 100 Phosphate + 100 H+ + PAS_chr2-2_0105_OG_M1_misfolding_acc  (endoplasmic reticulum)

12424. PAS_chr2-2_0105_OG_M1_s_COPII_normal_ERGL1A_sec_Sec12p_Sar1p_Sec23p_Sec24p_Erv29p_Bet1p_Bos1p_complex Pre budding complex forming for soluble proteins (PAS_chr2-2_0105_COPII_normal_ERGL1A_sec_Sec12p_Sar1p_Sec23p_Sec24p_Erv29p_Bet1p_Bos1p_complex)
   H2O + GTP + PAS_chr2-2_0105_OG_M1 → Phosphate + H+ + GDP + PAS_chr2-2_0105_OG_M1_COP_coated  (endoplasmic reticulum)

12425. PAS_chr2-2_0105_OG_M1_s_COPII_normal_ERGL1A_sec_Sec12p_Sar1p_Shl23p_Lst1p_Erv29p_Bet1p_Bos1p_complex Pre budding complex forming for soluble proteins (PAS_chr2-2_0105_COPII_normal_ERGL1A_sec_Sec12p_Sar1p_Shl23p_Lst1p_Erv29p_Bet1p_Bos1p_complex)
   H2O + GTP + PAS_chr2-2_0105_OG_M1 → Phosphate + H+ + GDP + PAS_chr2-2_0105_OG_M1_COP_coated  (endoplasmic reticulum)

12426. PAS_chr2-2_0107_Post_translation_PSTA_sec_RAC_complex
   PAS_chr2-2_0107_peptide → PAS_chr2-2_0107_translocate_1  (cytoplasm)

12427. PAS_chr2-2_0107_Post_translation_PSTA_sec_Ssa1_Ydj1_Snl1_complex
   H2O + ATP + PAS_chr2-2_0107_translocate_1 → H+ + Phosphate + ADP + PAS_chr2-2_0107_translocate_2  (cytoplasm)

12428. PAS_chr2-2_0107_Post_translation_PSTA_sec_SEC61SEC63C_complex
   PAS_chr2-2_0107_translocate_2 → PAS_chr2-2_0107_translocate_3  (cytoplasm)

12429. PAS_chr2-2_0107_ERNG_NG_OSTC_complex ER N-glycosylation (PAS_chr2-2_0107_ERNG_NG_sec_OSTC_complex)
   (Glc)3(GlcNAc)2(Man)9(PP-Dol)1 + PAS_chr2-2_0107 → Dolichyl phosphate + PAS_chr2-2_0107_G3M9  (endoplasmic reticulum)

12430. PAS_chr2-2_0107_ERNG_FLI_NG_Cwh41p_complex ER Glycan trimming I (PAS_chr2-2_0107_ERNG_FLI_NG_sec_Cwh41p_complex)
   H2O + PAS_chr2-2_0107_G3M9 → D-Glucose + PAS_chr2-2_0107_G2M9  (endoplasmic reticulum)

12431. PAS_chr2-2_0107_ERNG_FLII_NG_Rot2p_complex ER Glycan trimming II (PAS_chr2-2_0107_ERNG_FLII_NG_sec_Rot2p_complex)
   H2O + PAS_chr2-2_0107_G2M9 → D-Glucose + PAS_chr2-2_0107_G1M9  (endoplasmic reticulum)

12432. PAS_chr2-2_0107_ERNG_FLIII_NG_Rot2p_complex ER Glycan trimming III (PAS_chr2-2_0107_ERNG_FLIII_NG_sec_Rot2p_complex)
   H2O + PAS_chr2-2_0107_G1M9 → D-Glucose + PAS_chr2-2_0107_M9  (endoplasmic reticulum)

12433. PAS_chr2-2_0107_ERNG_FLIV_NG_Mns1p_complex ER demanosylation I (PAS_chr2-2_0107_ERNG_FLIV_NG_sec_Mns1p_complex)
   H2O + PAS_chr2-2_0107_M9 → D-Mannose + PAS_chr2-2_0107_M8  (endoplasmic reticulum)

12434. PAS_chr2-2_0107_M8_s_COPII_normal_ERGL1A_sec_Sec12p_Sar1p_Sec23p_Sec24p_Erv29p_Bet1p_Bos1p_complex Pre budding complex forming for soluble proteins (PAS_chr2-2_0107_COPII_normal_ERGL1A_sec_Sec12p_Sar1p_Sec23p_Sec24p_Erv29p_Bet1p_Bos1p_complex)
   H2O + GTP + PAS_chr2-2_0107_M8 → Phosphate + H+ + GDP + PAS_chr2-2_0107_M8_COP_coated  (endoplasmic reticulum)

12435. PAS_chr2-2_0107_M8_s_COPII_normal_ERGL1A_sec_Sec12p_Sar1p_Shl23p_Lst1p_Erv29p_Bet1p_Bos1p_complex Pre budding complex forming for soluble proteins (PAS_chr2-2_0107_COPII_normal_ERGL1A_sec_Sec12p_Sar1p_Shl23p_Lst1p_Erv29p_Bet1p_Bos1p_complex)
   H2O + GTP + PAS_chr2-2_0107_M8 → Phosphate + H+ + GDP + PAS_chr2-2_0107_M8_COP_coated  (endoplasmic reticulum)

12436. PAS chr2-2 0107 M9 ERAD misfold sec Kar2p complex (PAS_chr2-2_0107_misfold_ERAD_sec_Kar2p_complex)
   8 ATP + 8 H2O + PAS_chr2-2_0107_M9 → 8 ADP + 8 Phosphate + 8 H+ + PAS_chr2-2_0107_M9_misf  (endoplasmic reticulum)

12437. PAS chr2-2 0107 M9 ERAD2B (PAS_chr2-2_0107_ERAD2B)
   PAS_chr2-2_0107_M9_misf → PAS_chr2-2_0107_M9_misf_G1  (endoplasmic reticulum)

12438. PAS_chr2-2_0107_M9_ER demanosylation_s_ERAD3A_sec_Mns1p_complex (PAS_chr2-2_0107_ERAD3A_sec_Mns1p_complex)
   H2O + PAS_chr2-2_0107_M9_misf_G1 → D-Mannose + PAS_chr2-2_0107_M9_misf_G2  (endoplasmic reticulum)

12439. PAS_chr2-2_0107_M9_ERNG_FL_NG_Htm1p_Pdi1P complex ER demanosylation (PAS_chr2-2_0107_ERAD4A_sec_Mnl1p_Pdi1p_complex)
   H2O + PAS_chr2-2_0107_M9_misf_G2 → D-Mannose + PAS_chr2-2_0107_M9_misf_G3  (endoplasmic reticulum)

12440. PAS chr2-2 0107 M9 GPImisfoldII (PAS_chr2-2_0107_ERAD5B)
   PAS_chr2-2_0107_M9_misf_G3 → PAS_chr2-2_0107_M9_misf_G4  (endoplasmic reticulum)

12441. PAS_chr2-2_0107_M9_Survaliancecplx formation of misfoled protein_Yos9p_Hrd3p_Hrd1p_Usa1p_Der1p (PAS_chr2-2_0107_ERADL_sec_Ubc6p_Ubc7p_Yos9p_Hrd1p_Hrd3p_Der1p_Usa1p_complex)
   PAS_chr2-2_0107_M9_misf_G4 → PAS_chr2-2_0107_M9_misf_G5  (endoplasmic reticulum)

12442. PAS chr2-2 0107 M9 cycle accumulation (PAS_chr2-2_0107_cycle_accumulation)
   PAS_chr2-2_0107_M9_misf → PAS_chr2-2_0107_M9_misf2  (endoplasmic reticulum)

12443. PAS chr2-2 0107 M9 cycle accumulation sec acc kar2p complex (PAS_chr2-2_0107_cycle_accumulation_sec_acc_Kar2p_complex)
   80 ATP + 80 H2O + PAS_chr2-2_0107_M9_misf2 → 80 ADP + 80 Phosphate + 80 H+ + PAS_chr2-2_0107_M9_misfolding_acc  (endoplasmic reticulum)

12444. PAS_chr2-2_0112 folding into c (PAS_chr2-2_0112_folding_c)
   PAS_chr2-2_0112_peptide → PAS_chr2-2_0112_folding  (cytoplasm)

12445. PAS_chr2-2_0112 Misfolding (PAS_chr2-2_0112_misfold_c)
   PAS_chr2-2_0112_folding → PAS_chr2-2_0112_misfolding  (cytoplasm)

12446. PAS_chr2-2_0112 Misfolding (PAS_chr2-2_0112_degradation_misfolding_c)
   PAS_chr2-2_0112_misfolding → PAS_chr2-2_0112_subunit  (cytoplasm)

12447. r_PAS_chr2-2_0112_subunit_degradation
   1831 H2O + 1831 ATP + PAS_chr2-2_0112_subunit → 1831 H+ + 1831 Phosphate + 52 L-Glutamine + 85 L-Glutamate + 1831 ADP + 39 L-Methionine + 105 L-Serine + 96 L-Alanine + 82 L-Aspartate + 110 Glycine + 60 L-Asparagine + 57 L-Arginine + 11 L-Tryptophan + 72 L-Phenylalanine + 93 L-Lysine + 49 L-Tyrosine + 89 L-Threonine + 25 L-Cysteine + 107 L-Leucine + 26 L-Histidine + 101 L-Valine + 74 L-Proline + 77 L-Isoleucine  (cytoplasm)

12448. PAS_chr2-2_0113 folding into c (PAS_chr2-2_0113_folding_c)
   PAS_chr2-2_0113_peptide → PAS_chr2-2_0113_folding  (cytoplasm)

12449. PAS_chr2-2_0113 Misfolding (PAS_chr2-2_0113_misfold_c)
   PAS_chr2-2_0113_folding → PAS_chr2-2_0113_misfolding  (cytoplasm)

12450. PAS_chr2-2_0113 Misfolding (PAS_chr2-2_0113_degradation_misfolding_c)
   PAS_chr2-2_0113_misfolding → PAS_chr2-2_0113_subunit  (cytoplasm)

12451. r_PAS_chr2-2_0113_subunit_degradation
   682 H2O + 682 ATP + PAS_chr2-2_0113_subunit → 682 H+ + 682 Phosphate + 19 L-Glutamine + 33 L-Glutamate + 682 ADP + 10 L-Methionine + 37 L-Serine + 31 L-Alanine + 35 L-Aspartate + 36 Glycine + 37 L-Asparagine + 18 L-Arginine + 4 L-Tryptophan + 18 L-Phenylalanine + 34 L-Lysine + 22 L-Tyrosine + 31 L-Threonine + 5 L-Cysteine + 51 L-Leucine + 10 L-Histidine + 38 L-Valine + 22 L-Proline + 35 L-Isoleucine  (cytoplasm)

12452. PAS_chr2-2_0125_Post_translation_PSTA_sec_RAC_complex
   PAS_chr2-2_0125_peptide → PAS_chr2-2_0125_translocate_1  (cytoplasm)

12453. PAS_chr2-2_0125_Post_translation_PSTA_sec_Ssa1_Ydj1_Snl1_complex
   H2O + ATP + PAS_chr2-2_0125_translocate_1 → H+ + Phosphate + ADP + PAS_chr2-2_0125_translocate_2  (cytoplasm)

12454. PAS_chr2-2_0125_Post_translation_PSTA_sec_SEC61SEC63C_complex
   PAS_chr2-2_0125_translocate_2 → PAS_chr2-2_0125_translocate_3  (cytoplasm)

12455. PAS_chr2-2_0125_OG_EROG_Pmt2p_Pmt5p_Pmt1p_Pmt6p_Pmt4p_complex ER O-glycosylation (PAS_chr2-2_0125_OG_EROG_sec_Pmt2p_Pmt5p_Pmt1p_Pmt6p_Pmt4p_complex)
   Dolichyl phosphate D-mannose + PAS_chr2-2_0125 → Dolichyl phosphate + PAS_chr2-2_0125_OG_M1  (endoplasmic reticulum)

12456. PAS chr2-2 0125 OG M1 ERAD misfold sec Kar2p complex (PAS_chr2-2_0125_misfold_ERAD_sec_Kar2p_complex)
   10 ATP + 10 H2O + PAS_chr2-2_0125_OG_M1 → 10 ADP + 10 Phosphate + 10 H+ + PAS_chr2-2_0125_OG_M1_misf  (endoplasmic reticulum)

12457. PAS chr2-2 0125 OG M1 ERAD2B (PAS_chr2-2_0125_ERAD2B)
   PAS_chr2-2_0125_OG_M1_misf → PAS_chr2-2_0125_OG_M1_misf_G1  (endoplasmic reticulum)

12458. PAS_chr2-2_0125_OG_M1_ER no real function3 (PAS_chr2-2_0125_ERAD3B)
   PAS_chr2-2_0125_OG_M1_misf_G1 → PAS_chr2-2_0125_OG_M1_misf_G2  (endoplasmic reticulum)

12459. PAS_chr2-2_0125_OG_M1_ER no real function4 (PAS_chr2-2_0125_ERAD4B)
   PAS_chr2-2_0125_OG_M1_misf_G2 → PAS_chr2-2_0125_OG_M1_misf_G3  (endoplasmic reticulum)

12460. PAS chr2-2 0125 OG M1 GPImisfoldII (PAS_chr2-2_0125_ERAD5B)
   PAS_chr2-2_0125_OG_M1_misf_G3 → PAS_chr2-2_0125_OG_M1_misf_G4  (endoplasmic reticulum)

12461. PAS_chr2-2_0125_OG_M1_Survaliancecplx formation of misfoled protein_Yos9p_Hrd3p_Hrd1p_Usa1p_Der1p (PAS_chr2-2_0125_ERADL_sec_Ubc6p_Ubc7p_Yos9p_Hrd1p_Hrd3p_Der1p_Usa1p_complex)
   PAS_chr2-2_0125_OG_M1_misf_G4 → PAS_chr2-2_0125_OG_M1_misf_G5  (endoplasmic reticulum)

12462. PAS chr2-2 0125 OG M1 cycle accumulation (PAS_chr2-2_0125_cycle_accumulation)
   PAS_chr2-2_0125_OG_M1_misf → PAS_chr2-2_0125_OG_M1_misf2  (endoplasmic reticulum)

12463. PAS chr2-2 0125 OG M1 cycle accumulation sec acc kar2p complex (PAS_chr2-2_0125_cycle_accumulation_sec_acc_Kar2p_complex)
   100 ATP + 100 H2O + PAS_chr2-2_0125_OG_M1_misf2 → 100 ADP + 100 Phosphate + 100 H+ + PAS_chr2-2_0125_OG_M1_misfolding_acc  (endoplasmic reticulum)

12464. PAS_chr2-2_0125_OG_M1_COPII_TransM_ERGL1B_sec_Sec12p_Sar1p_Sec23p_Sec24p_Bet1p_Bos1p_complex Pre budding complex forming for soluble proteins (PAS_chr2-2_0125_COPII_TransM_ERGL1B_sec_Sec12p_Sar1p_Sec23p_Sec24p_Bet1p_Bos1p_complex)
   H2O + GTP + PAS_chr2-2_0125_OG_M1 → Phosphate + H+ + GDP + PAS_chr2-2_0125_OG_M1_COP_coated  (endoplasmic reticulum)

12465. PAS_chr2-2_0125_OG_M1_COPII_TransM_ERGL1B_sec_Sec12p_Sar1p_Shl23p_Lst1p_Bet1p_Bos1p_complex Pre budding complex forming for soluble proteins (PAS_chr2-2_0125_COPII_TransM_ERGL1B_sec_Sec12p_Sar1p_Shl23p_Lst1p_Bet1p_Bos1p_complex)
   H2O + GTP + PAS_chr2-2_0125_OG_M1 → Phosphate + H+ + GDP + PAS_chr2-2_0125_OG_M1_COP_coated  (endoplasmic reticulum)

12466. PAS_chr2-2_0137 folding into c (PAS_chr2-2_0137_folding_c)
   PAS_chr2-2_0137_peptide → PAS_chr2-2_0137_folding  (cytoplasm)

12467. PAS_chr2-2_0137 Misfolding (PAS_chr2-2_0137_misfold_c)
   PAS_chr2-2_0137_folding → PAS_chr2-2_0137_misfolding  (cytoplasm)

12468. PAS_chr2-2_0137 Misfolding (PAS_chr2-2_0137_degradation_misfolding_c)
   PAS_chr2-2_0137_misfolding → PAS_chr2-2_0137_subunit  (cytoplasm)

12469. r_PAS_chr2-2_0137_subunit_degradation
   651 H2O + 651 ATP + PAS_chr2-2_0137_subunit → 651 H+ + 651 Phosphate + 13 L-Glutamine + 33 L-Glutamate + 651 ADP + 5 L-Methionine + 43 L-Serine + 34 L-Alanine + 29 L-Aspartate + 33 Glycine + 29 L-Asparagine + 15 L-Arginine + 4 L-Tryptophan + 16 L-Phenylalanine + 46 L-Lysine + 13 L-Tyrosine + 33 L-Threonine + L-Cysteine + 48 L-Leucine + 7 L-Histidine + 34 L-Valine + 23 L-Proline + 43 L-Isoleucine  (cytoplasm)

12470. PAS_chr2-2_0142 folding into c (PAS_chr2-2_0142_folding_c)
   PAS_chr2-2_0142_peptide → PAS_chr2-2_0142_folding  (cytoplasm)

12471. PAS_chr2-2_0142 Misfolding (PAS_chr2-2_0142_misfold_c)
   PAS_chr2-2_0142_folding → PAS_chr2-2_0142_misfolding  (cytoplasm)

12472. PAS_chr2-2_0142 Misfolding (PAS_chr2-2_0142_degradation_misfolding_c)
   PAS_chr2-2_0142_misfolding → PAS_chr2-2_0142_subunit  (cytoplasm)

12473. r_PAS_chr2-2_0142_subunit_degradation
   2879 H2O + 2879 ATP + PAS_chr2-2_0142_subunit → 2879 H+ + 2879 Phosphate + 85 L-Glutamine + 140 L-Glutamate + 2879 ADP + 41 L-Methionine + 194 L-Serine + 171 L-Alanine + 121 L-Aspartate + 131 Glycine + 92 L-Asparagine + 102 L-Arginine + 12 L-Tryptophan + 91 L-Phenylalanine + 121 L-Lysine + 86 L-Tyrosine + 126 L-Threonine + 26 L-Cysteine + 200 L-Leucine + 41 L-Histidine + 185 L-Valine + 104 L-Proline + 147 L-Isoleucine  (cytoplasm)

12474. PAS_chr2-2_0145 folding into c (PAS_chr2-2_0145_folding_c)
   PAS_chr2-2_0145_peptide → PAS_chr2-2_0145_folding  (cytoplasm)

12475. PAS_chr2-2_0145 Misfolding (PAS_chr2-2_0145_misfold_c)
   PAS_chr2-2_0145_folding → PAS_chr2-2_0145_misfolding  (cytoplasm)

12476. PAS_chr2-2_0145 Misfolding (PAS_chr2-2_0145_degradation_misfolding_c)
   PAS_chr2-2_0145_misfolding → PAS_chr2-2_0145_subunit  (cytoplasm)

12477. r_PAS_chr2-2_0145_subunit_degradation
   783 H2O + 783 ATP + PAS_chr2-2_0145_subunit → 783 H+ + 783 Phosphate + 26 L-Glutamine + 35 L-Glutamate + 783 ADP + 13 L-Methionine + 45 L-Serine + 26 L-Alanine + 45 L-Aspartate + 31 Glycine + 36 L-Asparagine + 29 L-Arginine + 14 L-Tryptophan + 32 L-Phenylalanine + 35 L-Lysine + 18 L-Tyrosine + 35 L-Threonine + 13 L-Cysteine + 54 L-Leucine + 12 L-Histidine + 38 L-Valine + 28 L-Proline + 39 L-Isoleucine  (cytoplasm)

12478. PAS_chr2-2_0159 folding into c (PAS_chr2-2_0159_folding_c)
   PAS_chr2-2_0159_peptide → PAS_chr2-2_0159_folding  (cytoplasm)

12479. PAS_chr2-2_0159 Misfolding (PAS_chr2-2_0159_misfold_c)
   PAS_chr2-2_0159_folding → PAS_chr2-2_0159_misfolding  (cytoplasm)

12480. PAS_chr2-2_0159 Misfolding (PAS_chr2-2_0159_degradation_misfolding_c)
   PAS_chr2-2_0159_misfolding → PAS_chr2-2_0159_subunit  (cytoplasm)

12481. r_PAS_chr2-2_0159_subunit_degradation
   582 H2O + 582 ATP + PAS_chr2-2_0159_subunit → 582 H+ + 582 Phosphate + 15 L-Glutamine + 40 L-Glutamate + 582 ADP + 9 L-Methionine + 24 L-Serine + 27 L-Alanine + 38 L-Aspartate + 35 Glycine + 26 L-Asparagine + 19 L-Arginine + L-Tryptophan + 12 L-Phenylalanine + 43 L-Lysine + 19 L-Tyrosine + 20 L-Threonine + 5 L-Cysteine + 32 L-Leucine + 10 L-Histidine + 35 L-Valine + 15 L-Proline + 24 L-Isoleucine  (cytoplasm)

12482. PAS_chr2-2_0160_Post_translation_PSTA_sec_RAC_complex
   PAS_chr2-2_0160_peptide → PAS_chr2-2_0160_translocate_1  (cytoplasm)

12483. PAS_chr2-2_0160_Post_translation_PSTA_sec_Ssa1_Ydj1_Snl1_complex
   H2O + ATP + PAS_chr2-2_0160_translocate_1 → H+ + Phosphate + ADP + PAS_chr2-2_0160_translocate_2  (cytoplasm)

12484. PAS_chr2-2_0160_Post_translation_PSTA_sec_SEC61SEC63C_complex
   PAS_chr2-2_0160_translocate_2 → PAS_chr2-2_0160_translocate_3  (cytoplasm)

12485. PAS_chr2-2_0162 folding into c (PAS_chr2-2_0162_folding_c)
   PAS_chr2-2_0162_peptide → PAS_chr2-2_0162_folding  (cytoplasm)

12486. PAS_chr2-2_0162 Misfolding (PAS_chr2-2_0162_misfold_c)
   PAS_chr2-2_0162_folding → PAS_chr2-2_0162_misfolding  (cytoplasm)

12487. PAS_chr2-2_0162 Misfolding (PAS_chr2-2_0162_degradation_misfolding_c)
   PAS_chr2-2_0162_misfolding → PAS_chr2-2_0162_subunit  (cytoplasm)

12488. r_PAS_chr2-2_0162_subunit_degradation
   452 H2O + 452 ATP + PAS_chr2-2_0162_subunit → 452 H+ + 452 Phosphate + 15 L-Glutamine + 20 L-Glutamate + 452 ADP + 3 L-Methionine + 16 L-Serine + 38 L-Alanine + 23 L-Aspartate + 26 Glycine + 17 L-Asparagine + 5 L-Arginine + 2 L-Tryptophan + 17 L-Phenylalanine + 29 L-Lysine + 14 L-Tyrosine + 12 L-Threonine + 3 L-Cysteine + 31 L-Leucine + 8 L-Histidine + 30 L-Valine + 20 L-Proline + 20 L-Isoleucine  (cytoplasm)

12489. PAS_chr2-2_0169_Post_translation_PSTA_sec_RAC_complex
   PAS_chr2-2_0169_peptide → PAS_chr2-2_0169_translocate_1  (cytoplasm)

12490. PAS_chr2-2_0169_Post_translation_PSTA_sec_Ssa1_Ydj1_Snl1_complex
   H2O + ATP + PAS_chr2-2_0169_translocate_1 → H+ + Phosphate + ADP + PAS_chr2-2_0169_translocate_2  (cytoplasm)

12491. PAS_chr2-2_0169_Post_translation_PSTA_sec_SEC61SEC63C_complex
   PAS_chr2-2_0169_translocate_2 → PAS_chr2-2_0169_translocate_3  (cytoplasm)

12492. PAS_chr2-2_0174 folding into c (PAS_chr2-2_0174_folding_c)
   PAS_chr2-2_0174_peptide → PAS_chr2-2_0174_folding  (cytoplasm)

12493. PAS_chr2-2_0174 Misfolding (PAS_chr2-2_0174_misfold_c)
   PAS_chr2-2_0174_folding → PAS_chr2-2_0174_misfolding  (cytoplasm)

12494. PAS_chr2-2_0174 Misfolding (PAS_chr2-2_0174_degradation_misfolding_c)
   PAS_chr2-2_0174_misfolding → PAS_chr2-2_0174_subunit  (cytoplasm)

12495. r_PAS_chr2-2_0174_subunit_degradation
   547 H2O + 547 ATP + PAS_chr2-2_0174_subunit → 547 H+ + 547 Phosphate + 15 L-Glutamine + 12 L-Glutamate + 547 ADP + 8 L-Methionine + 44 L-Serine + 30 L-Alanine + 30 L-Aspartate + 24 Glycine + 26 L-Asparagine + 16 L-Arginine + 2 L-Tryptophan + 12 L-Phenylalanine + 21 L-Lysine + 12 L-Tyrosine + 37 L-Threonine + 4 L-Cysteine + 37 L-Leucine + 8 L-Histidine + 33 L-Valine + 21 L-Proline + 30 L-Isoleucine  (cytoplasm)

12496. PAS_chr2-2_0177 folding into c (PAS_chr2-2_0177_folding_c)
   PAS_chr2-2_0177_peptide → PAS_chr2-2_0177_folding  (cytoplasm)

12497. PAS_chr2-2_0177 Misfolding (PAS_chr2-2_0177_misfold_c)
   PAS_chr2-2_0177_folding → PAS_chr2-2_0177_misfolding  (cytoplasm)

12498. PAS_chr2-2_0177 Misfolding (PAS_chr2-2_0177_degradation_misfolding_c)
   PAS_chr2-2_0177_misfolding → PAS_chr2-2_0177_subunit  (cytoplasm)

12499. r_PAS_chr2-2_0177_subunit_degradation
   314 H2O + 314 ATP + PAS_chr2-2_0177_subunit → 314 H+ + 314 Phosphate + 12 L-Glutamine + 18 L-Glutamate + 314 ADP + 3 L-Methionine + 10 L-Serine + 18 L-Alanine + 13 L-Aspartate + 18 Glycine + 11 L-Asparagine + 15 L-Arginine + 5 L-Tryptophan + 6 L-Phenylalanine + 15 L-Lysine + 5 L-Tyrosine + 13 L-Threonine + 4 L-Cysteine + 21 L-Leucine + 11 L-Histidine + 15 L-Valine + 13 L-Proline + 17 L-Isoleucine  (cytoplasm)

12500. PAS_chr2-2_0182 folding into c (PAS_chr2-2_0182_folding_c)
   PAS_chr2-2_0182_peptide → PAS_chr2-2_0182_folding  (cytoplasm)

12501. PAS_chr2-2_0182 Misfolding (PAS_chr2-2_0182_misfold_c)
   PAS_chr2-2_0182_folding → PAS_chr2-2_0182_misfolding  (cytoplasm)

12502. PAS_chr2-2_0182 Misfolding (PAS_chr2-2_0182_degradation_misfolding_c)
   PAS_chr2-2_0182_misfolding → PAS_chr2-2_0182_subunit  (cytoplasm)

12503. r_PAS_chr2-2_0182_subunit_degradation
   774 H2O + 774 ATP + PAS_chr2-2_0182_subunit → 774 H+ + 774 Phosphate + 25 L-Glutamine + 36 L-Glutamate + 774 ADP + 9 L-Methionine + 40 L-Serine + 33 L-Alanine + 42 L-Aspartate + 40 Glycine + 40 L-Asparagine + 18 L-Arginine + 12 L-Tryptophan + 26 L-Phenylalanine + 37 L-Lysine + 27 L-Tyrosine + 37 L-Threonine + 7 L-Cysteine + 55 L-Leucine + 10 L-Histidine + 31 L-Valine + 27 L-Proline + 45 L-Isoleucine  (cytoplasm)

12504. PAS_chr2-2_0193_Post_translation_PSTA_sec_RAC_complex
   PAS_chr2-2_0193_peptide → PAS_chr2-2_0193_translocate_1  (cytoplasm)

12505. PAS_chr2-2_0193_Post_translation_PSTA_sec_Ssa1_Ydj1_Snl1_complex
   H2O + ATP + PAS_chr2-2_0193_translocate_1 → H+ + Phosphate + ADP + PAS_chr2-2_0193_translocate_2  (cytoplasm)

12506. PAS_chr2-2_0193_Post_translation_PSTA_sec_SEC61SEC63C_complex
   PAS_chr2-2_0193_translocate_2 → PAS_chr2-2_0193_translocate_3  (cytoplasm)

12507. PAS_chr2-2_0193_ERNG_NG_OSTC_complex ER N-glycosylation (PAS_chr2-2_0193_ERNG_NG_sec_OSTC_complex)
   2 (Glc)3(GlcNAc)2(Man)9(PP-Dol)1 + PAS_chr2-2_0193 → 2 Dolichyl phosphate + PAS_chr2-2_0193_G3M9  (endoplasmic reticulum)

12508. PAS_chr2-2_0193_ERNG_FLI_NG_Cwh41p_complex ER Glycan trimming I (PAS_chr2-2_0193_ERNG_FLI_NG_sec_Cwh41p_complex)
   2 H2O + PAS_chr2-2_0193_G3M9 → 2 D-Glucose + PAS_chr2-2_0193_G2M9  (endoplasmic reticulum)

12509. PAS_chr2-2_0193_ERNG_FLII_NG_Rot2p_complex ER Glycan trimming II (PAS_chr2-2_0193_ERNG_FLII_NG_sec_Rot2p_complex)
   2 H2O + PAS_chr2-2_0193_G2M9 → 2 D-Glucose + PAS_chr2-2_0193_G1M9  (endoplasmic reticulum)

12510. PAS_chr2-2_0193_ERNG_FLIII_NG_Rot2p_complex ER Glycan trimming III (PAS_chr2-2_0193_ERNG_FLIII_NG_sec_Rot2p_complex)
   2 H2O + PAS_chr2-2_0193_G1M9 → 2 D-Glucose + PAS_chr2-2_0193_M9  (endoplasmic reticulum)

12511. PAS_chr2-2_0193_ERNG_FLIV_NG_Mns1p_complex ER demanosylation I (PAS_chr2-2_0193_ERNG_FLIV_NG_sec_Mns1p_complex)
   2 H2O + PAS_chr2-2_0193_M9 → 2 D-Mannose + PAS_chr2-2_0193_M8  (endoplasmic reticulum)

12512. PAS_chr2-2_0193_M8_COPII_TransM_ERGL1B_sec_Sec12p_Sar1p_Sec23p_Sec24p_Bet1p_Bos1p_complex Pre budding complex forming for soluble proteins (PAS_chr2-2_0193_COPII_TransM_ERGL1B_sec_Sec12p_Sar1p_Sec23p_Sec24p_Bet1p_Bos1p_complex)
   H2O + GTP + PAS_chr2-2_0193_M8 → Phosphate + H+ + GDP + PAS_chr2-2_0193_M8_COP_coated  (endoplasmic reticulum)

12513. PAS_chr2-2_0193_M8_COPII_TransM_ERGL1B_sec_Sec12p_Sar1p_Shl23p_Lst1p_Bet1p_Bos1p_complex Pre budding complex forming for soluble proteins (PAS_chr2-2_0193_COPII_TransM_ERGL1B_sec_Sec12p_Sar1p_Shl23p_Lst1p_Bet1p_Bos1p_complex)
   H2O + GTP + PAS_chr2-2_0193_M8 → Phosphate + H+ + GDP + PAS_chr2-2_0193_M8_COP_coated  (endoplasmic reticulum)

12514. PAS chr2-2 0193 M9 ERAD misfold sec Kar2p complex (PAS_chr2-2_0193_misfold_ERAD_sec_Kar2p_complex)
   9 ATP + 9 H2O + PAS_chr2-2_0193_M9 → 9 ADP + 9 Phosphate + 9 H+ + PAS_chr2-2_0193_M9_misf  (endoplasmic reticulum)

12515. PAS chr2-2 0193 M9 ERAD2B (PAS_chr2-2_0193_ERAD2B)
   PAS_chr2-2_0193_M9_misf → PAS_chr2-2_0193_M9_misf_G1  (endoplasmic reticulum)

12516. PAS_chr2-2_0193_M9_ER demanosylation_s_ERAD3A_sec_Mns1p_complex (PAS_chr2-2_0193_ERAD3A_sec_Mns1p_complex)
   2 H2O + PAS_chr2-2_0193_M9_misf_G1 → 2 D-Mannose + PAS_chr2-2_0193_M9_misf_G2  (endoplasmic reticulum)

12517. PAS_chr2-2_0193_M9_ERNG_FL_NG_Htm1p_Pdi1P complex ER demanosylation (PAS_chr2-2_0193_ERAD4A_sec_Mnl1p_Pdi1p_complex)
   2 H2O + PAS_chr2-2_0193_M9_misf_G2 → 2 D-Mannose + PAS_chr2-2_0193_M9_misf_G3  (endoplasmic reticulum)

12518. PAS chr2-2 0193 M9 GPImisfoldII (PAS_chr2-2_0193_ERAD5B)
   PAS_chr2-2_0193_M9_misf_G3 → PAS_chr2-2_0193_M9_misf_G4  (endoplasmic reticulum)

12519. PAS chr2-2 0193 M9 sec Ubc6p Ubc7p Hrd1p Hrd3p Der1p complex (PAS_chr2-2_0193_ERADM_sec_Ubc6p_Ubc7p_Hrd1p_Hrd3p_Der1p_complex)
   PAS_chr2-2_0193_M9_misf_G4 → PAS_chr2-2_0193_M9_misf_G5  (endoplasmic reticulum)

12520. PAS chr2-2 0193 M9 ERADM2 sec Ubc6p Ubc7p Doa10p complex (PAS_chr2-2_0193_ERADM2_sec_Ubc6p_Ubc7p_Doa10p_complex)
   PAS_chr2-2_0193_M9_misf_G4 → PAS_chr2-2_0193_M9_misf_G5  (endoplasmic reticulum)

12521. PAS chr2-2 0193 M9 cycle accumulation (PAS_chr2-2_0193_cycle_accumulation)
   PAS_chr2-2_0193_M9_misf → PAS_chr2-2_0193_M9_misf2  (endoplasmic reticulum)

12522. PAS chr2-2 0193 M9 cycle accumulation sec acc kar2p complex (PAS_chr2-2_0193_cycle_accumulation_sec_acc_Kar2p_complex)
   90 ATP + 90 H2O + PAS_chr2-2_0193_M9_misf2 → 90 ADP + 90 Phosphate + 90 H+ + PAS_chr2-2_0193_M9_misfolding_acc  (endoplasmic reticulum)

12523. PAS_chr2-2_0201_Post_translation_PSTA_sec_RAC_complex
   PAS_chr2-2_0201_peptide → PAS_chr2-2_0201_translocate_1  (cytoplasm)

12524. PAS_chr2-2_0201_Post_translation_PSTA_sec_Ssa1_Ydj1_Snl1_complex
   H2O + ATP + PAS_chr2-2_0201_translocate_1 → H+ + Phosphate + ADP + PAS_chr2-2_0201_translocate_2  (cytoplasm)

12525. PAS_chr2-2_0201_Post_translation_PSTA_sec_SEC61SEC63C_complex
   PAS_chr2-2_0201_translocate_2 → PAS_chr2-2_0201_translocate_3  (cytoplasm)

12526. PAS_chr2-2_0201_ERNG_NG_OSTC_complex ER N-glycosylation (PAS_chr2-2_0201_ERNG_NG_sec_OSTC_complex)
   2 (Glc)3(GlcNAc)2(Man)9(PP-Dol)1 + PAS_chr2-2_0201 → 2 Dolichyl phosphate + PAS_chr2-2_0201_G3M9  (endoplasmic reticulum)

12527. PAS_chr2-2_0201_ERNG_FLI_NG_Cwh41p_complex ER Glycan trimming I (PAS_chr2-2_0201_ERNG_FLI_NG_sec_Cwh41p_complex)
   2 H2O + PAS_chr2-2_0201_G3M9 → 2 D-Glucose + PAS_chr2-2_0201_G2M9  (endoplasmic reticulum)

12528. PAS_chr2-2_0201_ERNG_FLII_NG_Rot2p_complex ER Glycan trimming II (PAS_chr2-2_0201_ERNG_FLII_NG_sec_Rot2p_complex)
   2 H2O + PAS_chr2-2_0201_G2M9 → 2 D-Glucose + PAS_chr2-2_0201_G1M9  (endoplasmic reticulum)

12529. PAS_chr2-2_0201_ERNG_FLIII_NG_Rot2p_complex ER Glycan trimming III (PAS_chr2-2_0201_ERNG_FLIII_NG_sec_Rot2p_complex)
   2 H2O + PAS_chr2-2_0201_G1M9 → 2 D-Glucose + PAS_chr2-2_0201_M9  (endoplasmic reticulum)

12530. PAS_chr2-2_0201_ERNG_FLIV_NG_Mns1p_complex ER demanosylation I (PAS_chr2-2_0201_ERNG_FLIV_NG_sec_Mns1p_complex)
   2 H2O + PAS_chr2-2_0201_M9 → 2 D-Mannose + PAS_chr2-2_0201_M8  (endoplasmic reticulum)

12531. PAS_chr2-2_0201_M8_COPII_TransM_ERGL1B_sec_Sec12p_Sar1p_Sec23p_Sec24p_Bet1p_Bos1p_complex Pre budding complex forming for soluble proteins (PAS_chr2-2_0201_COPII_TransM_ERGL1B_sec_Sec12p_Sar1p_Sec23p_Sec24p_Bet1p_Bos1p_complex)
   H2O + GTP + PAS_chr2-2_0201_M8 → Phosphate + H+ + GDP + PAS_chr2-2_0201_M8_COP_coated  (endoplasmic reticulum)

12532. PAS_chr2-2_0201_M8_COPII_TransM_ERGL1B_sec_Sec12p_Sar1p_Shl23p_Lst1p_Bet1p_Bos1p_complex Pre budding complex forming for soluble proteins (PAS_chr2-2_0201_COPII_TransM_ERGL1B_sec_Sec12p_Sar1p_Shl23p_Lst1p_Bet1p_Bos1p_complex)
   H2O + GTP + PAS_chr2-2_0201_M8 → Phosphate + H+ + GDP + PAS_chr2-2_0201_M8_COP_coated  (endoplasmic reticulum)

12533. PAS chr2-2 0201 M9 ERAD misfold sec Kar2p complex (PAS_chr2-2_0201_misfold_ERAD_sec_Kar2p_complex)
   13 ATP + 13 H2O + PAS_chr2-2_0201_M9 → 13 ADP + 13 Phosphate + 13 H+ + PAS_chr2-2_0201_M9_misf  (endoplasmic reticulum)

12534. PAS chr2-2 0201 M9 ERAD2B (PAS_chr2-2_0201_ERAD2B)
   PAS_chr2-2_0201_M9_misf → PAS_chr2-2_0201_M9_misf_G1  (endoplasmic reticulum)

12535. PAS_chr2-2_0201_M9_ER demanosylation_s_ERAD3A_sec_Mns1p_complex (PAS_chr2-2_0201_ERAD3A_sec_Mns1p_complex)
   2 H2O + PAS_chr2-2_0201_M9_misf_G1 → 2 D-Mannose + PAS_chr2-2_0201_M9_misf_G2  (endoplasmic reticulum)

12536. PAS_chr2-2_0201_M9_ERNG_FL_NG_Htm1p_Pdi1P complex ER demanosylation (PAS_chr2-2_0201_ERAD4A_sec_Mnl1p_Pdi1p_complex)
   2 H2O + PAS_chr2-2_0201_M9_misf_G2 → 2 D-Mannose + PAS_chr2-2_0201_M9_misf_G3  (endoplasmic reticulum)

12537. PAS chr2-2 0201 M9 GPImisfoldII (PAS_chr2-2_0201_ERAD5B)
   PAS_chr2-2_0201_M9_misf_G3 → PAS_chr2-2_0201_M9_misf_G4  (endoplasmic reticulum)

12538. PAS_chr2-2_0201_M9_Survaliancecplx formation of misfoled protein_Yos9p_Hrd3p_Hrd1p_Usa1p_Der1p (PAS_chr2-2_0201_ERADL_sec_Ubc6p_Ubc7p_Yos9p_Hrd1p_Hrd3p_Der1p_Usa1p_complex)
   PAS_chr2-2_0201_M9_misf_G4 → PAS_chr2-2_0201_M9_misf_G5  (endoplasmic reticulum)

12539. PAS chr2-2 0201 M9 cycle accumulation (PAS_chr2-2_0201_cycle_accumulation)
   PAS_chr2-2_0201_M9_misf → PAS_chr2-2_0201_M9_misf2  (endoplasmic reticulum)

12540. PAS chr2-2 0201 M9 cycle accumulation sec acc kar2p complex (PAS_chr2-2_0201_cycle_accumulation_sec_acc_Kar2p_complex)
   130 ATP + 130 H2O + PAS_chr2-2_0201_M9_misf2 → 130 ADP + 130 Phosphate + 130 H+ + PAS_chr2-2_0201_M9_misfolding_acc  (endoplasmic reticulum)

12541. PAS_chr2-2_0204 folding into c (PAS_chr2-2_0204_folding_c)
   PAS_chr2-2_0204_peptide → PAS_chr2-2_0204_folding  (cytoplasm)

12542. PAS_chr2-2_0204 Misfolding (PAS_chr2-2_0204_misfold_c)
   PAS_chr2-2_0204_folding → PAS_chr2-2_0204_misfolding  (cytoplasm)

12543. PAS_chr2-2_0204 Misfolding (PAS_chr2-2_0204_degradation_misfolding_c)
   PAS_chr2-2_0204_misfolding → PAS_chr2-2_0204_subunit  (cytoplasm)

12544. r_PAS_chr2-2_0204_subunit_degradation
   452 H2O + 452 ATP + PAS_chr2-2_0204_subunit → 452 H+ + 452 Phosphate + 12 L-Glutamine + 27 L-Glutamate + 452 ADP + 7 L-Methionine + 26 L-Serine + 21 L-Alanine + 13 L-Aspartate + 14 Glycine + 22 L-Asparagine + 18 L-Arginine + 3 L-Tryptophan + 19 L-Phenylalanine + 18 L-Lysine + 12 L-Tyrosine + 23 L-Threonine + 2 L-Cysteine + 35 L-Leucine + 12 L-Histidine + 25 L-Valine + 20 L-Proline + 20 L-Isoleucine  (cytoplasm)

12545. PAS_chr2-2_0219 folding into c (PAS_chr2-2_0219_folding_c)
   PAS_chr2-2_0219_peptide → PAS_chr2-2_0219_folding  (cytoplasm)

12546. PAS_chr2-2_0219 Misfolding (PAS_chr2-2_0219_misfold_c)
   PAS_chr2-2_0219_folding → PAS_chr2-2_0219_misfolding  (cytoplasm)

12547. PAS_chr2-2_0219 Misfolding (PAS_chr2-2_0219_degradation_misfolding_c)
   PAS_chr2-2_0219_misfolding → PAS_chr2-2_0219_subunit  (cytoplasm)

12548. r_PAS_chr2-2_0219_subunit_degradation
   241 H2O + 241 ATP + PAS_chr2-2_0219_subunit → 241 H+ + 241 Phosphate + 3 L-Glutamine + 19 L-Glutamate + 241 ADP + 3 L-Methionine + 15 L-Serine + 14 L-Alanine + 9 L-Aspartate + 12 Glycine + 9 L-Asparagine + 11 L-Arginine + L-Tryptophan + 10 L-Phenylalanine + 15 L-Lysine + 6 L-Tyrosine + 11 L-Threonine + 2 L-Cysteine + 16 L-Leucine + 2 L-Histidine + 12 L-Valine + 7 L-Proline + 10 L-Isoleucine  (cytoplasm)

12549. PAS_chr2-2_0220_Post_translation_PSTA_sec_RAC_complex
   PAS_chr2-2_0220_peptide → PAS_chr2-2_0220_translocate_1  (cytoplasm)

12550. PAS_chr2-2_0220_Post_translation_PSTA_sec_Ssa1_Ydj1_Snl1_complex
   H2O + ATP + PAS_chr2-2_0220_translocate_1 → H+ + Phosphate + ADP + PAS_chr2-2_0220_translocate_2  (cytoplasm)

12551. PAS_chr2-2_0220_Post_translation_PSTA_sec_SEC61SEC63C_complex
   PAS_chr2-2_0220_translocate_2 → PAS_chr2-2_0220_translocate_3  (cytoplasm)

12552. PAS_chr2-2_0220_OG_EROG_Pmt2p_Pmt5p_Pmt1p_Pmt6p_Pmt4p_complex ER O-glycosylation (PAS_chr2-2_0220_OG_EROG_sec_Pmt2p_Pmt5p_Pmt1p_Pmt6p_Pmt4p_complex)
   Dolichyl phosphate D-mannose + PAS_chr2-2_0220 → Dolichyl phosphate + PAS_chr2-2_0220_OG_M1  (endoplasmic reticulum)

12553. PAS chr2-2 0220 OG M1 ERAD misfold sec Kar2p complex (PAS_chr2-2_0220_misfold_ERAD_sec_Kar2p_complex)
   5 ATP + 5 H2O + PAS_chr2-2_0220_OG_M1 → 5 ADP + 5 Phosphate + 5 H+ + PAS_chr2-2_0220_OG_M1_misf  (endoplasmic reticulum)